One subsystem of AGORA2 Escherichia coli O104 H4 str 11 02093, a genome-scale metabolic model of Escherichia coli O104 H4 str 11 02093, version 2.01: 1159 reactions (part 3 of 6).

reaction | equation | compartment | EC | gene rule | PMID
Glucuronate transport in via proton symport cerivastatin-M1-glucuronide, periplasmatic | cerivastatin-M1-glucuronide [periplasm] + H+ [periplasm] → cerivastatin-M1-glucuronide [cytosol] + H+ [cytosol] | several | - | - | -
cerivastatin-M23-glucuronide diffusion extracellular to periplasm | cerivastatin-M23-glucuronide [extracellular space] ⇌ cerivastatin-M23-glucuronide [periplasm] | several | - | - | -
Glucuronate transport in via proton symport cerivastatin-M23-glucuronide, periplasmatic | cerivastatin-M23-glucuronide [periplasm] + H+ [periplasm] → cerivastatin-M23-glucuronide [cytosol] + H+ [cytosol] | several | - | - | -
Cyanate diffusion extracellular to periplasm | Cyanate [extracellular space] ⇌ Cyanate [periplasm] | several | - | - | -
Cyanate transport via proton symport, periplasmatic | Cyanate [periplasm] + H+ [periplasm] → Cyanate [cytosol] + H+ [cytosol] | several | - | - | -
Cytidine diffusion extracellular to periplasm | Cytidine [extracellular space] ⇌ Cytidine [periplasm] | several | - | - | -
cytidine transport in via proton symport, periplasmatic | Cytidine [periplasm] + H+ [periplasm] → Cytidine [cytosol] + H+ [cytosol] | several | - | - | -
Cytidine Transport in via Sodium Symport, periplasmatic | Cytidine [periplasm] + Sodium [periplasm] → Cytidine [cytosol] + Sodium [cytosol] | several | - | - | -
Clonazepam diffusion extracellular to periplasm | Clonazepam [extracellular space] ⇌ Clonazepam [periplasm] | several | - | - | -
Deaminated Amiodarone Glucuronide (M14) diffusion extracellular to periplasm | Deaminated Amiodarone Glucuronide (M14) [extracellular space] ⇌ Deaminated Amiodarone Glucuronide (M14) [periplasm] | several | - | - | -
Glucuronate transport in via proton symport Deaminated Amiodarone Glucuronide (M14), periplasmatic | Deaminated Amiodarone Glucuronide (M14) [periplasm] + H+ [periplasm] → Deaminated Amiodarone Glucuronide (M14) [cytosol] + H+ [cytosol] | several | - | - | -
beta-glucuronidase reaction product export Deaminated Amiodarone (M5), periplasmatic | Deaminated Amiodarone (M5) [cytosol] → Deaminated Amiodarone (M5) [periplasm] | several | - | - | -
Deaminated Amiodarone (M5) diffusion extracellular to periplasm | Deaminated Amiodarone (M5) [extracellular space] ⇌ Deaminated Amiodarone (M5) [periplasm] | several | - | - | -
2-deoxyadenosine diffusion extracellular to periplasm | 2-deoxyadenosine [extracellular space] ⇌ 2-deoxyadenosine [periplasm] | several | - | - | -
deoxyadenosine transport in via proton symport reversible, periplasmatic | 2-deoxyadenosine [periplasm] + H+ [periplasm] ⇌ 2-deoxyadenosine [cytosol] + H+ [cytosol] | several | - | - | -
Diclofenac Acyl Glucuronide diffusion extracellular to periplasm | Diclofenac Acyl Glucuronide [extracellular space] ⇌ Diclofenac Acyl Glucuronide [periplasm] | several | - | - | -
Glucuronate transport in via proton symport Diclofenac Acyl Glucuronide, periplasmatic | Diclofenac Acyl Glucuronide [periplasm] + H+ [periplasm] → Diclofenac Acyl Glucuronide [cytosol] + H+ [cytosol] | several | - | - | -
beta-glucuronidase reaction product export Diclofenac, periplasmatic | Diclofenac [cytosol] → Diclofenac [periplasm] | several | - | - | -
Diclofenac diffusion extracellular to periplasm | Diclofenac [extracellular space] ⇌ Diclofenac [periplasm] | several | - | - | -
deoxycholic acid diffusion extracellular to periplasm | deoxycholic acid [extracellular space] ⇌ deoxycholic acid [periplasm] | several | - | - | -
Deoxycytidine diffusion extracellular to periplasm | Deoxycytidine [extracellular space] ⇌ Deoxycytidine [periplasm] | several | - | - | -
deoxycytidine transport in via proton symport reversible, periplasmatic | Deoxycytidine [periplasm] + H+ [periplasm] ⇌ Deoxycytidine [cytosol] + H+ [cytosol] | several | - | - | -
Di-N-Desethylamiodarone Glucuronide Conjugate (DDEA_Glc)  diffusion extracellular to periplasm | Di-N-Desethylamiodarone Glucuronide Conjugate (DDEA_Glc) [extracellular space] ⇌ Di-N-Desethylamiodarone Glucuronide Conjugate (DDEA_Glc) [periplasm] | several | - | - | -
Glucuronate transport in via proton symport Di-N-Desethylamiodarone Glucuronide Conjugate (DDEA_Glc), periplasmatic | Di-N-Desethylamiodarone Glucuronide Conjugate (DDEA_Glc) [periplasm] + H+ [periplasm] → Di-N-Desethylamiodarone Glucuronide Conjugate (DDEA_Glc) [cytosol] + H+ [cytosol] | several | - | - | -
beta-glucuronidase reaction product export Di-N-Desethylamiodarone (DDEA), periplasmatic | Di-N-Desethylamiodarone (DDEA) [cytosol] → Di-N-Desethylamiodarone (DDEA) [periplasm] | several | - | - | -
Di-N-Desethylamiodarone (DDEA)  diffusion extracellular to periplasm | Di-N-Desethylamiodarone (DDEA) [extracellular space] ⇌ Di-N-Desethylamiodarone (DDEA) [periplasm] | several | - | - | -
Desmethylastemozole Glucuronide diffusion extracellular to periplasm | Desmethylastemozole Glucuronide [extracellular space] ⇌ Desmethylastemozole Glucuronide [periplasm] | several | - | - | -
Glucuronate transport in via proton symport Desmethylastemozole Glucuronide, periplasmatic | Desmethylastemozole Glucuronide [periplasm] + H+ [periplasm] → Desmethylastemozole Glucuronide [cytosol] + H+ [cytosol] | several | - | - | -
beta-glucuronidase reaction product export Desmethylastemizole, periplasmatic | Desmethylastemizole [cytosol] → Desmethylastemizole [periplasm] | several | - | - | -
Desmethylastemizole diffusion extracellular to periplasm | Desmethylastemizole [extracellular space] ⇌ Desmethylastemizole [periplasm] | several | - | - | -
Gemcitabine diffusion extracellular to periplasm | Gemcitabine [extracellular space] ⇌ Gemcitabine [periplasm] | several | - | - | -
Cytidine Deaminase (Gemcitabine), periplasmatic | Gemcitabine + H2O + H+ → 2,2-Difluorodeoxyuridine + Ammonium | periplasm | - | - | -
2,2-Difluorodeoxyuridine diffusion extracellular to periplasm | 2,2-Difluorodeoxyuridine [extracellular space] ⇌ 2,2-Difluorodeoxyuridine [periplasm] | several | - | - | -
glycochenodeoxycholate diffusion extracellular to periplasm | glycochenodeoxycholate [extracellular space] ⇌ glycochenodeoxycholate [periplasm] | several | - | - | -
Deoxyguanosine diffusion extracellular to periplasm | Deoxyguanosine [extracellular space] ⇌ Deoxyguanosine [periplasm] | several | - | - | -
deoxyguanosine transport in via proton symport, periplasmatic | Deoxyguanosine [periplasm] + H+ [periplasm] → Deoxyguanosine [cytosol] + H+ [cytosol] | several | - | - | -
5,6-Dihydro-5-fluorouracil diffusion extracellular to periplasm | 5,6-Dihydro-5-fluorouracil [extracellular space] ⇌ 5,6-Dihydro-5-fluorouracil [periplasm] | several | - | - | -
5,6-Dihydro 5-Fluoro Uracil Transport via Faciliated Diffusion, periplasmatic | 5,6-Dihydro-5-fluorouracil [periplasm] ⇌ 5,6-Dihydro-5-fluorouracil [cytosol] | several | - | - | -
2,3-dihydroxicinnamic acid diffusion extracellular to periplasm | 2,3-dihydroxicinnamic acid [extracellular space] ⇌ 2,3-dihydroxicinnamic acid [periplasm] | several | - | - | -
2,3-dihydroxicinnamic acid transport in via proton symport reversible, periplasmatic | 2,3-dihydroxicinnamic acid [periplasm] + H+ [periplasm] ⇌ 2,3-dihydroxicinnamic acid [cytosol] + H+ [cytosol] | several | - | - | -
3-(2,3-Dihydroxyphenyl)propanoate diffusion extracellular to periplasm | 3-(2,3-Dihydroxyphenyl)propanoate [extracellular space] ⇌ 3-(2,3-Dihydroxyphenyl)propanoate [periplasm] | several | - | - | -
3-(2,3-Dihydroxyphenyl)propanoate transport in via proton symport reversible, periplasmatic | 3-(2,3-Dihydroxyphenyl)propanoate [periplasm] + H+ [periplasm] ⇌ 3-(2,3-Dihydroxyphenyl)propanoate [cytosol] + H+ [cytosol] | several | - | - | -
Digoxin 16-Glucuronide diffusion extracellular to periplasm | Digoxin 16-Glucuronide [extracellular space] ⇌ Digoxin 16-Glucuronide [periplasm] | several | - | - | -
Glucuronate transport in via proton symport Digoxin 16-Glucuronide, periplasmatic | Digoxin 16-Glucuronide [periplasm] + H+ [periplasm] → Digoxin 16-Glucuronide [cytosol] + H+ [cytosol] | several | - | - | -
beta-glucuronidase reaction product export Digoxin, periplasmatic | Digoxin [cytosol] → Digoxin [periplasm] | several | - | - | -
Digoxin diffusion extracellular to periplasm | Digoxin [extracellular space] ⇌ Digoxin [periplasm] | several | - | - | -
Deoxyinosine diffusion extracellular to periplasm | Deoxyinosine [extracellular space] ⇌ Deoxyinosine [periplasm] | several | - | - | -
deoxyinosine transport in via proton symport, periplasmatic | Deoxyinosine [periplasm] + H+ [periplasm] → Deoxyinosine [cytosol] + H+ [cytosol] | several | - | - | -
Deleobuvir Glucuronide diffusion extracellular to periplasm | Deleobuvir Glucuronide [extracellular space] ⇌ Deleobuvir Glucuronide [periplasm] | several | - | - | -
Glucuronate transport in via proton symport Deleobuvir Glucuronide, periplasmatic | Deleobuvir Glucuronide [periplasm] + H+ [periplasm] → Deleobuvir Glucuronide [cytosol] + H+ [cytosol] | several | - | - | -
beta-glucuronidase reaction product export Deleobuvir, periplasmatic | Deleobuvir [cytosol] → Deleobuvir [periplasm] | several | - | - | -
Deleobuvir diffusion extracellular to periplasm | Deleobuvir [extracellular space] ⇌ Deleobuvir [periplasm] | several | - | - | -
Dimethylamine diffusion extracellular to periplasm | Dimethylamine [extracellular space] ⇌ Dimethylamine [periplasm] | several | - | - | -
Dimethylamine transport via proton symport, reversible, periplasmatic | Dimethylamine [periplasm] + H+ [periplasm] ⇌ Dimethylamine [cytosol] + H+ [cytosol] | several | - | - | -
Dimethyl sulfoxide diffusion extracellular to periplasm | Dimethyl sulfoxide [extracellular space] ⇌ Dimethyl sulfoxide [periplasm] | several | - | - | -
Dimethyl sulfide diffusion extracellular to periplasm | Dimethyl sulfide [extracellular space] ⇌ Dimethyl sulfide [periplasm] | several | - | - | -
beta-glucuronidase reaction product export 5-O-Desmethyl Donepezil, periplasmatic | 5-O-Desmethyl Donepezil [cytosol] → 5-O-Desmethyl Donepezil [periplasm] | several | - | - | -
5-O-Desmethyl Donepezil diffusion extracellular to periplasm | 5-O-Desmethyl Donepezil [extracellular space] ⇌ 5-O-Desmethyl Donepezil [periplasm] | several | - | - | -
beta-glucuronidase reaction product export 6-O-Desmethyldonepezil, periplasmatic | 6-O-Desmethyldonepezil [cytosol] → 6-O-Desmethyldonepezil [periplasm] | several | - | - | -
6-O-Desmethyldonepezil diffusion extracellular to periplasm | 6-O-Desmethyldonepezil [extracellular space] ⇌ 6-O-Desmethyldonepezil [periplasm] | several | - | - | -
Donepezil Metabolite M11 diffusion extracellular to periplasm | Donepezil Metabolite M11 [extracellular space] ⇌ Donepezil Metabolite M11 [periplasm] | several | - | - | -
Glucuronate transport in via proton symport Donepezil Metabolite M11, periplasmatic | Donepezil Metabolite M11 [periplasm] + H+ [periplasm] → Donepezil Metabolite M11 [cytosol] + H+ [cytosol] | several | - | - | -
Donepezil Metabolite M12 diffusion extracellular to periplasm | Donepezil Metabolite M12 [extracellular space] ⇌ Donepezil Metabolite M12 [periplasm] | several | - | - | -
Glucuronate transport in via proton symport Donepezil Metabolite M12, periplasmatic | Donepezil Metabolite M12 [periplasm] + H+ [periplasm] → Donepezil Metabolite M12 [cytosol] + H+ [cytosol] | several | - | - | -
Donepezil Metabolite M13 diffusion extracellular to periplasm | Donepezil Metabolite M13 [extracellular space] ⇌ Donepezil Metabolite M13 [periplasm] | several | - | - | -
Glucuronate transport in via proton symport Donepezil Metabolite M13, periplasmatic | Donepezil Metabolite M13 [periplasm] + H+ [periplasm] → Donepezil Metabolite M13 [cytosol] + H+ [cytosol] | several | - | - | -
Donepezil Metabolite M14 diffusion extracellular to periplasm | Donepezil Metabolite M14 [extracellular space] ⇌ Donepezil Metabolite M14 [periplasm] | several | - | - | -
Glucuronate transport in via proton symport Donepezil Metabolite M14, periplasmatic | Donepezil Metabolite M14 [periplasm] + H+ [periplasm] → Donepezil Metabolite M14 [cytosol] + H+ [cytosol] | several | - | - | -
beta-glucuronidase reaction product export Donepezil Metabolite M9, periplasmatic | Donepezil Metabolite M9 [cytosol] → Donepezil Metabolite M9 [periplasm] | several | - | - | -
Donepezil Metabolite M9 diffusion extracellular to periplasm | Donepezil Metabolite M9 [extracellular space] ⇌ Donepezil Metabolite M9 [periplasm] | several | - | - | -
Etravarine Dihydroxylated Glucuronide diffusion extracellular to periplasm | Etravarine Dihydroxylated Glucuronide [extracellular space] ⇌ Etravarine Dihydroxylated Glucuronide [periplasm] | several | - | - | -
Glucuronate transport in via proton symport Etravarine Dihydroxylated Glucuronide, periplasmatic | Etravarine Dihydroxylated Glucuronide [periplasm] + H+ [periplasm] → Etravarine Dihydroxylated Glucuronide [cytosol] + H+ [cytosol] | several | - | - | -
beta-glucuronidase reaction product export Etravarine Dihydroxylated (M4  M5  M6), periplasmatic | Etravarine Dihydroxylated (M4, M5, M6) [cytosol] → Etravarine Dihydroxylated (M4, M5, M6) [periplasm] | several | - | - | -
Etravarine Dihydroxylated (M4, M5, M6) diffusion extracellular to periplasm | Etravarine Dihydroxylated (M4, M5, M6) [extracellular space] ⇌ Etravarine Dihydroxylated (M4, M5, M6) [periplasm] | several | - | - | -
Dihydroxyvoriconazole Glucuronide diffusion extracellular to periplasm | Dihydroxyvoriconazole Glucuronide [extracellular space] ⇌ Dihydroxyvoriconazole Glucuronide [periplasm] | several | - | - | -
Glucuronate transport in via proton symport Dihydroxyvoriconazole Glucuronide, periplasmatic | Dihydroxyvoriconazole Glucuronide [periplasm] + H+ [periplasm] → Dihydroxyvoriconazole Glucuronide [cytosol] + H+ [cytosol] | several | - | - | -
beta-glucuronidase reaction product export Dihydroxyvoriconazole, periplasmatic | Dihydroxyvoriconazole [cytosol] → Dihydroxyvoriconazole [periplasm] | several | - | - | -
Dihydroxyvoriconazole diffusion extracellular to periplasm | Dihydroxyvoriconazole [extracellular space] ⇌ Dihydroxyvoriconazole [periplasm] | several | - | - | -
2-deoxy-D-ribose diffusion extracellular to periplasm | 2-deoxy-D-ribose [extracellular space] ⇌ 2-deoxy-D-ribose [periplasm] | several | - | - | -
Deoxyribose transport via ABC system, periplasmatic | ATP [cytosol] + 2-deoxy-D-ribose [periplasm] + H2O [cytosol] → ADP [cytosol] + 2-deoxy-D-ribose [cytosol] + H+ [cytosol] + phosphate [cytosol] | several | - | - | -
Deoxyuridine diffusion extracellular to periplasm | Deoxyuridine [extracellular space] ⇌ Deoxyuridine [periplasm] | several | - | - | -
deoxyuridine transport in via proton symport, periplasmatic | Deoxyuridine [periplasm] + H+ [periplasm] → Deoxyuridine [cytosol] + H+ [cytosol] | several | - | - | -
Dextrorphan O-Glucuronide diffusion extracellular to periplasm | Dextrorphan O-Glucuronide [extracellular space] ⇌ Dextrorphan O-Glucuronide [periplasm] | several | - | - | -
Glucuronate transport in via proton symport Dextrorphan O-Glucuronide, periplasmatic | Dextrorphan O-Glucuronide [periplasm] + H+ [periplasm] → Dextrorphan O-Glucuronide [cytosol] + H+ [cytosol] | several | - | - | -
beta-glucuronidase reaction product export Dextrorphan, periplasmatic | Dextrorphan [cytosol] → Dextrorphan [periplasm] | several | - | - | -
Dextrorphan diffusion extracellular to periplasm | Dextrorphan [extracellular space] ⇌ Dextrorphan [periplasm] | several | - | - | -
Efavirenz Glucuronide diffusion extracellular to periplasm | Efavirenz Glucuronide [extracellular space] ⇌ Efavirenz Glucuronide [periplasm] | several | - | - | -
Glucuronate transport in via proton symport Efavirenz Glucuronide, periplasmatic | Efavirenz Glucuronide [periplasm] + H+ [periplasm] → Efavirenz Glucuronide [cytosol] + H+ [cytosol] | several | - | - | -
beta-glucuronidase reaction product export Efavirenz, periplasmatic | Efavirenz [cytosol] → Efavirenz [periplasm] | several | - | - | -
Efavirenz diffusion extracellular to periplasm | Efavirenz [extracellular space] ⇌ Efavirenz [periplasm] | several | - | - | -
Eltrombopag Glucuronide (M2) diffusion extracellular to periplasm | Eltrombopag Glucuronide (M2) [extracellular space] ⇌ Eltrombopag Glucuronide (M2) [periplasm] | several | - | - | -
Glucuronate transport in via proton symport Eltrombopag Glucuronide (M2), periplasmatic | Eltrombopag Glucuronide (M2) [periplasm] + H+ [periplasm] → Eltrombopag Glucuronide (M2) [cytosol] + H+ [cytosol] | several | - | - | -
Eltrombopag M3 (Glucuronide Conjugate) diffusion extracellular to periplasm | Eltrombopag M3 (Glucuronide Conjugate) [extracellular space] ⇌ Eltrombopag M3 (Glucuronide Conjugate) [periplasm] | several | - | - | -
Glucuronate transport in via proton symport Eltrombopag M3 (Glucuronide Conjugate), periplasmatic | Eltrombopag M3 (Glucuronide Conjugate) [periplasm] + H+ [periplasm] → Eltrombopag M3 (Glucuronide Conjugate) [cytosol] + H+ [cytosol] | several | - | - | -
Eltrombopag M4 (Glucuronide Conjugate) diffusion extracellular to periplasm | Eltrombopag M4 (Glucuronide Conjugate) [extracellular space] ⇌ Eltrombopag M4 (Glucuronide Conjugate) [periplasm] | several | - | - | -
Glucuronate transport in via proton symport Eltrombopag M4 (Glucuronide Conjugate), periplasmatic | Eltrombopag M4 (Glucuronide Conjugate) [periplasm] + H+ [periplasm] → Eltrombopag M4 (Glucuronide Conjugate) [cytosol] + H+ [cytosol] | several | - | - | -
beta-glucuronidase reaction product export Eltrombopag, periplasmatic | Eltrombopag [cytosol] → Eltrombopag [periplasm] | several | - | - | -
Eltrombopag diffusion extracellular to periplasm | Eltrombopag [extracellular space] ⇌ Eltrombopag [periplasm] | several | - | - | -
17beta-estradiol 3-glucosiduronic acid diffusion extracellular to periplasm | 17beta-estradiol 3-glucosiduronic acid [extracellular space] ⇌ 17beta-estradiol 3-glucosiduronic acid [periplasm] | several | - | - | -
Glucuronate transport in via proton symport estradiol-17-glucuronide, periplasmatic | 17beta-estradiol 3-glucosiduronic acid [periplasm] + H+ [periplasm] → 17beta-estradiol 3-glucosiduronic acid [cytosol] + H+ [cytosol] | several | - | - | -
beta-glucuronidase reaction product export estradiol, periplasmatic | Estradiol c [cytosol] → Estradiol c [periplasm] | several | - | - | -
estradiol diffusion extracellular to periplasm | Estradiol c [extracellular space] ⇌ Estradiol c [periplasm] | several | - | - | -
16-Glucuronide-estriol diffusion extracellular to periplasm | 16-Glucuronide-estriol [extracellular space] ⇌ 16-Glucuronide-estriol [periplasm] | several | - | - | -
Glucuronate transport in via proton symport estriol-16-glucuronide, periplasmatic | 16-Glucuronide-estriol [periplasm] + H+ [periplasm] → 16-Glucuronide-estriol [cytosol] + H+ [cytosol] | several | - | - | -
beta-glucuronidase reaction product export estriol, periplasmatic | Estriol c [cytosol] → Estriol c [periplasm] | several | - | - | -
estriol diffusion extracellular to periplasm | Estriol c [extracellular space] ⇌ Estriol c [periplasm] | several | - | - | -
estrone 3-glucosiduronic acid diffusion extracellular to periplasm | estrone 3-glucosiduronic acid [extracellular space] ⇌ estrone 3-glucosiduronic acid [periplasm] | several | - | - | -
Glucuronate transport in via proton symport Estrone-3-glucuronide, periplasmatic | estrone 3-glucosiduronic acid [periplasm] + H+ [periplasm] → estrone 3-glucosiduronic acid [cytosol] + H+ [cytosol] | several | - | - | -
estrone diffusion extracellular to periplasm | Estrone cytosol [extracellular space] ⇌ Estrone cytosol [periplasm] | several | - | - | -
beta-glucuronidase reaction product export estrone, periplasmatic | Estrone cytosol [cytosol] → Estrone cytosol [periplasm] | several | - | - | -
etha[c] diffusion extracellular to periplasm | Ethanolamine [extracellular space] ⇌ Ethanolamine [periplasm] | several | - | - | -
Ethanolamine transport in via proton symport, periplasmatic | Ethanolamine [periplasm] + H+ [periplasm] → Ethanolamine [cytosol] + H+ [cytosol] | several | - | - | -
ethanesulfonate diffusion extracellular to periplasm | ethanesulfonate [extracellular space] ⇌ ethanesulfonate [periplasm] | several | - | - | -
ethanesulfonate transport via ABC system, periplasmatic | ATP [cytosol] + ethanesulfonate [periplasm] + H2O [cytosol] → ADP [cytosol] + ethanesulfonate [cytosol] + H+ [cytosol] + phosphate [cytosol] | several | - | - | -
ethanol diffusion extracellular to periplasm | Ethanol [extracellular space] ⇌ Ethanol [periplasm] | several | - | - | -
ethanol reversible transport via proton symport, periplasmatic | Ethanol [periplasm] + H+ [periplasm] ⇌ Ethanol [cytosol] + H+ [cytosol] | several | - | - | -
Ezetimibe Glucuronide diffusion extracellular to periplasm | Ezetimibe Glucuronide [extracellular space] ⇌ Ezetimibe Glucuronide [periplasm] | several | - | - | -
Glucuronate transport in via proton symport Ezetimibe Glucuronide, periplasmatic | Ezetimibe Glucuronide [periplasm] + H+ [periplasm] → Ezetimibe Glucuronide [cytosol] + H+ [cytosol] | several | - | - | -
beta-glucuronidase reaction product export Ezetimibe, periplasmatic | Ezetimibe [cytosol] → Ezetimibe [periplasm] | several | - | - | -
Ezetimibe diffusion extracellular to periplasm | Ezetimibe [extracellular space] ⇌ Ezetimibe [periplasm] | several | - | - | -
formaldehyde diffusion extracellular to periplasm | formaldehyde [extracellular space] ⇌ formaldehyde [periplasm] | several | - | - | -
Free Diffusion, periplasmatic | formaldehyde [periplasm] ⇌ formaldehyde [cytosol] | several | - | - | -
5-Fluorocytosine diffusion extracellular to periplasm | 5-Fluorocytosine [extracellular space] ⇌ 5-Fluorocytosine [periplasm] | several | - | - | -
5-fluorocytosine transport via Faciliated Diffusion, periplasmatic | 5-Fluorocytosine [periplasm] ⇌ 5-Fluorocytosine [cytosol] | several | - | - | -
Fe2+ diffusion extracellular to periplasm | Fe2+ [extracellular space] ⇌ Fe2+ [periplasm] | several | - | - | -
iron (II) transport via ABC system, periplasmatic | ATP [cytosol] + Fe2+ [periplasm] + H2O [cytosol] → ADP [cytosol] + Fe2+ [cytosol] + H+ [cytosol] + phosphate [cytosol] | several | - | - | -
Fe3+ diffusion extracellular to periplasm | Fe3+ [extracellular space] ⇌ Fe3+ [periplasm] | several | - | - | -
iron (III) transport via ABC system, periplasmatic | ATP [cytosol] + Fe3+ [periplasm] + H2O [cytosol] → ADP [cytosol] + Fe3+ [cytosol] + H+ [cytosol] + phosphate [cytosol] | several | 3.6.3.30 | - | -
iron III transport, periplasmatic | Fe3+ [periplasm] → Fe3+ [cytosol] | several | - | - | -
Ferrichrome diffusion extracellular to periplasm | Ferrichrome [extracellular space] ⇌ Ferrichrome [periplasm] | several | - | - | -
Ferrichrome transport via ABC module, periplasmatic | ATP [cytosol] + Ferrichrome [periplasm] + H2O [cytosol] → ADP [cytosol] + Ferrichrome [cytosol] + H+ [cytosol] + phosphate [cytosol] | several | 3.6.3.34 | - | -
Folate secretion, periplasmatic | Folate [cytosol] → Folate [periplasm] | several | - | - | -
Folate diffusion extracellular to periplasm | Folate [extracellular space] ⇌ Folate [periplasm] | several | - | - | -
Formate diffusion extracellular to periplasm | Formate [extracellular space] ⇌ Formate [periplasm] | several | - | - | -
formate transport in via proton symport, periplasmatic | Formate [periplasm] + H+ [periplasm] ⇌ Formate [cytosol] + H+ [cytosol] | several | - | - | -
D-Fructuronate diffusion extracellular to periplasm | D-Fructuronate [extracellular space] ⇌ D-Fructuronate [periplasm] | several | - | - | -
D-fructuronate transport via proton symport, reversible, periplasmatic | D-Fructuronate [periplasm] + H+ [periplasm] ⇌ D-Fructuronate [cytosol] + H+ [cytosol] | several | - | - | -
D-Fructose diffusion extracellular to periplasm | D-Fructose [extracellular space] ⇌ D-Fructose [periplasm] | several | - | - | -
D-fructose transport via PEP:Pyr PTS, periplasmatic | D-Fructose [periplasm] + Phosphoenolpyruvate [cytosol] → D-Fructose 1-phosphate [cytosol] + Pyruvate [cytosol] | several | - | - | -
L-Fucose 1-phosphate diffusion extracellular to periplasm | L-Fucose 1-phosphate [extracellular space] ⇌ L-Fucose 1-phosphate [periplasm] | several | - | - | -
Fucose 1-phosphate transport via phosphate antiport, periplasmatic | L-Fucose 1-phosphate [periplasm] + 2 phosphate [cytosol] ⇌ L-Fucose 1-phosphate [cytosol] + 2 phosphate [periplasm] | several | - | - | -
Fumarate diffusion extracellular to periplasm | Fumarate [extracellular space] ⇌ Fumarate [periplasm] | several | - | - | -
Fumarate transport via proton symport (2 H), periplasmatic | Fumarate [periplasm] + 2 H+ [periplasm] → Fumarate [cytosol] + 2 H+ [cytosol] | several | - | - | -
Fumarate transport via diffusion, periplasmatic | Fumarate [cytosol] ⇌ Fumarate [periplasm] | several | - | - | -
fumarate irreversible transport via symport, periplasmatic | Fumarate [periplasm] + H+ [periplasm] → Fumarate [cytosol] + H+ [cytosol] | several | - | - | -
fluvstatin-glucuronide diffusion extracellular to periplasm | fluvstatin-glucuronide [extracellular space] ⇌ fluvstatin-glucuronide [periplasm] | several | - | - | -
Glucuronate transport in via proton symport fluvstatin-glucuronide, periplasmatic | fluvstatin-glucuronide [periplasm] + H+ [periplasm] → fluvstatin-glucuronide [cytosol] + H+ [cytosol] | several | - | - | -
des-isopropyl-dihydro-fluvastatin-tetranor-glucuronide diffusion extracellular to periplasm | des-isopropyl-dihydro-fluvastatin-tetranor-glucuronide [extracellular space] ⇌ des-isopropyl-dihydro-fluvastatin-tetranor-glucuronide [periplasm] | several | - | - | -
Glucuronate transport in via proton symport des-isopropyl-dihydro-fluvastatin-tetranor-glucuronide, periplasmatic | des-isopropyl-dihydro-fluvastatin-tetranor-glucuronide [periplasm] + H+ [periplasm] → des-isopropyl-dihydro-fluvastatin-tetranor-glucuronide [cytosol] + H+ [cytosol] | several | - | - | -
beta-glucuronidase reaction product export des-isopropyl-dihydro-fluvastatin-tetranor, periplasmatic | des-isopropyl-dihydro-fluvastatin-tetranor [cytosol] → des-isopropyl-dihydro-fluvastatin-tetranor [periplasm] | several | - | - | -
des-isopropyl-dihydro-fluvastatin-tetranor diffusion extracellular to periplasm | des-isopropyl-dihydro-fluvastatin-tetranor [extracellular space] ⇌ des-isopropyl-dihydro-fluvastatin-tetranor [periplasm] | several | - | - | -
beta-glucuronidase reaction product export fluvastatin, periplasmatic | fluvastatin [cytosol] → fluvastatin [periplasm] | several | - | - | -
fluvastatin diffusion extracellular to periplasm | fluvastatin [extracellular space] ⇌ fluvastatin [periplasm] | several | - | - | -
D-Glucose 6-phosphate diffusion extracellular to periplasm | D-Glucose 6-phosphate [extracellular space] ⇌ D-Glucose 6-phosphate [periplasm] | several | - | - | -
Glucose-6-phosphate transport via phosphate antiport, periplasmatic | D-Glucose 6-phosphate [periplasm] + 2 phosphate [cytosol] → D-Glucose 6-phosphate [cytosol] + 2 phosphate [periplasm] | several | - | - | -
D-Galactonate diffusion extracellular to periplasm | D-Galactonate [extracellular space] ⇌ D-Galactonate [periplasm] | several | - | - | -
D-galactonate transport via proton symport, reversible, periplasmatic | D-Galactonate [periplasm] + H+ [periplasm] ⇌ D-Galactonate [cytosol] + H+ [cytosol] | several | - | - | -
D-Galactarate diffusion extracellular to periplasm | D-Galactarate [extracellular space] ⇌ D-Galactarate [periplasm] | several | - | - | -
galactarate transport in via proton symport, periplasmatic | D-Galactarate [periplasm] + H+ [periplasm] ⇌ D-Galactarate [cytosol] + H+ [cytosol] | several | - | - | -
galactitol diffusion extracellular to periplasm | galactitol [extracellular space] ⇌ galactitol [periplasm] | several | - | - | -
Galactitol transport via PEP:Pyr PTS, periplasmatic | galactitol [periplasm] + Phosphoenolpyruvate [cytosol] → Galactitol 1-phosphate [cytosol] + Pyruvate [cytosol] | several | - | - | -
galacturonate transport in via proton symport, periplasmatic | D-Galacturonate [cytosol] + H+ [cytosol] ⇌ D-Galacturonate [periplasm] + H+ [periplasm] | several | - | - | -
D-Galacturonate diffusion extracellular to periplasm | D-Galacturonate [extracellular space] ⇌ D-Galacturonate [periplasm] | several | - | - | -
D-Galactose diffusion extracellular to periplasm | D-Galactose [extracellular space] ⇌ D-Galactose [periplasm] | several | - | - | -
D-galactose transport via ABC system, periplasmatic | ATP [cytosol] + D-Galactose [periplasm] + H2O [cytosol] → ADP [cytosol] + D-Galactose [cytosol] + H+ [cytosol] + phosphate [cytosol] | several | 3.6.3.17 | - | -
Galactose Transport (Uniport), periplasmatic | D-Galactose [periplasm] ⇌ D-Galactose [cytosol] | several | - | - | -
D-Galactose Transport via Proton Symport, periplasmatic | D-Galactose [periplasm] + 2 H+ [periplasm] → D-Galactose [cytosol] + 2 H+ [cytosol] | several | - | - | -
D-Glucosamine diffusion extracellular to periplasm | D-Glucosamine [extracellular space] ⇌ D-Glucosamine [periplasm] | several | - | - | -
D-glucosamine transport via PEP:Pyr PTS, periplasmatic | D-Glucosamine [periplasm] + Phosphoenolpyruvate [cytosol] → D-Glucosamine 6-phosphate [cytosol] + Pyruvate [cytosol] | several | - | - | -
gamma-butyrobetaine transport, periplasmatic | gamma-butyrobetaine [cytosol] → gamma-butyrobetaine [periplasm] | several | - | - | -
Glycocholate diffusion extracellular to periplasm | glycocholate [extracellular space] ⇌ glycocholate [periplasm] | several | - | - | -
glucuronide-conjugate of 3-methoxy-acetaminophen diffusion extracellular to periplasm | glucuronide-conjugate of 3-methoxy-acetaminophen [extracellular space] ⇌ glucuronide-conjugate of 3-methoxy-acetaminophen [periplasm] | several | - | - | -
Glucuronate transport in via proton symport glucuronide-conjugate of 3-methoxy-acetaminophen, periplasmatic | glucuronide-conjugate of 3-methoxy-acetaminophen [periplasm] + H+ [periplasm] → glucuronide-conjugate of 3-methoxy-acetaminophen [cytosol] + H+ [cytosol] | several | - | - | -
D-gluconate diffusion extracellular to periplasm | D-gluconate [extracellular space] ⇌ D-gluconate [periplasm] | several | - | - | -
D-gluconate transport via proton symport, reversible, periplasmatic | D-gluconate [periplasm] + H+ [periplasm] ⇌ D-gluconate [cytosol] + H+ [cytosol] | several | - | - | -
D-glucarate(2-) diffusion extracellular to periplasm | D-glucarate(2-) [extracellular space] ⇌ D-glucarate(2-) [periplasm] | several | - | - | -
glucarate transport in via proton symport, periplasmatic | D-glucarate(2-) [periplasm] + H+ [periplasm] ⇌ D-glucarate(2-) [cytosol] + H+ [cytosol] | several | - | - | -
D-glucuronate diffusion extracellular to periplasm | D-glucuronate [extracellular space] ⇌ D-glucuronate [periplasm] | several | - | - | -
glucuronate transport in via proton symport, periplasmatic | D-glucuronate [periplasm] + H+ [periplasm] ⇌ D-glucuronate [cytosol] + H+ [cytosol] | several | - | - | -
D-glucose diffusion extracellular to periplasm | D-glucose [extracellular space] ⇌ D-glucose [periplasm] | several | - | - | -
D-glucose transport via ABC system, periplasmatic | ATP [cytosol] + D-glucose [periplasm] + H2O [cytosol] → ADP [cytosol] + D-glucose [cytosol] + H+ [cytosol] + phosphate [cytosol] | several | 3.6.3.17 | - | -
D-glucose transport via PEP:Pyr PTS, periplasmatic | D-glucose [periplasm] + Phosphoenolpyruvate [cytosol] → D-Glucose 6-phosphate [cytosol] + Pyruvate [cytosol] | several | - | - | -
D-glucose transport in via proton symport, periplasmatic | D-glucose [periplasm] + H+ [periplasm] → D-glucose [cytosol] + H+ [cytosol] | several | - | - | -
L-glutamine diffusion extracellular to periplasm | L-glutamine [extracellular space] ⇌ L-glutamine [periplasm] | several | - | - | -
L-glutamine transport via ABC system, periplasmatic | ATP [cytosol] + L-glutamine [periplasm] + H2O [cytosol] → ADP [cytosol] + L-glutamine [cytosol] + H+ [cytosol] + phosphate [cytosol] | several | 3.6.3.21 | - | -
L-glutamine reversible transport via proton symport, periplasmatic | L-glutamine [periplasm] + H+ [periplasm] ⇌ L-glutamine [cytosol] + H+ [cytosol] | several | - | - | -
Galantamine Glucuronide diffusion extracellular to periplasm | Galantamine Glucuronide [extracellular space] ⇌ Galantamine Glucuronide [periplasm] | several | - | - | -
Glucuronate transport in via proton symport Galantamine Glucuronide, periplasmatic | Galantamine Glucuronide [periplasm] + H+ [periplasm] → Galantamine Glucuronide [cytosol] + H+ [cytosol] | several | - | - | -
beta-glucuronidase reaction product export Galantamine, periplasmatic | Galantamine [cytosol] → Galantamine [periplasm] | several | - | - | -
Galantamine diffusion extracellular to periplasm | Galantamine [extracellular space] ⇌ Galantamine [periplasm] | several | - | - | -
L-glutamate diffusion extracellular to periplasm | L-glutamate [extracellular space] ⇌ L-glutamate [periplasm] | several | - | - | -
L-glutamate transport via ABC system, periplasmatic | ATP [cytosol] + L-glutamate [periplasm] + H2O [cytosol] → ADP [cytosol] + L-glutamate [cytosol] + H+ [cytosol] + phosphate [cytosol] | several | 3.6.3.21 | - | -
L-glutamate transport in via proton symport, periplasmatic | L-glutamate [periplasm] + H+ [periplasm] → L-glutamate [cytosol] + H+ [cytosol] | several | - | - | -
Major Facilitator (Mfs) Tcdb:2.A.18.6.3, periplasmatic | L-glutamate [periplasm] + Sodium [periplasm] → L-glutamate [cytosol] + Sodium [cytosol] | several | - | - | -
Glycyl-L-asparagine diffusion extracellular to periplasm | Glycyl-L-asparagine [extracellular space] ⇌ Glycyl-L-asparagine [periplasm] | several | - | - | -
Glycyl-L-asparagine transport via ABC system, periplasmatic | ATP [cytosol] + Glycyl-L-asparagine [periplasm] + H2O [cytosol] → ADP [cytosol] + Glycyl-L-asparagine [cytosol] + H+ [cytosol] + phosphate [cytosol] | several | - | - | -
Glycyl-L-aspartate diffusion extracellular to periplasm | Glycyl-L-aspartate [extracellular space] ⇌ Glycyl-L-aspartate [periplasm] | several | - | - | -
Glycyl-L-aspartate transport via ABC system, periplasmatic | ATP [cytosol] + Glycyl-L-aspartate [periplasm] + H2O [cytosol] → ADP [cytosol] + Glycyl-L-aspartate [cytosol] + H+ [cytosol] + phosphate [cytosol] | several | - | - | -

Subsystem: Transport, periplasmatic